# Arginine and proline metabolism - Cereibacter sphaeroides ATCC 17029
KEGG pathway rsh00330
Organism: Cereibacter sphaeroides ATCC 17029 (Prokaryotes > Bacteria > Alphaproteobacteria > Cereibacter)
Projected from a reference pathway through KEGG orthologs, so not all of it need apply to this organism.
Class: Metabolism > Amino acid metabolism

Proline biosynthesis, glutamate => proline (module M00015, complete in this genome)
1) L-Glutamate => L-Glutamyl 5-phosphate. ATP + L-Glutamate <=> ADP + L-Glutamyl 5-phosphate (R00239, EC 2.7.2.11). Catalysed by glutamate 5-kinase: Rsph17029_3515.
2) L-Glutamyl 5-phosphate => L-Glutamate 5-semialdehyde. L-Glutamate 5-semialdehyde + Orthophosphate + NADP+ <=> L-Glutamyl 5-phosphate + NADPH + H+ (R03313, EC 1.2.1.41). Catalysed by glutamate-5-semialdehyde dehydrogenase: Rsph17029_3516.
3) L-Glutamate 5-semialdehyde <=> (S)-1-Pyrroline-5-carboxylate. L-Glutamate 5-semialdehyde <=> (S)-1-Pyrroline-5-carboxylate + H2O (R03314). Non-enzymatic.
4) (S)-1-Pyrroline-5-carboxylate <=> L-Proline. L-Proline + NADP+ <=> (S)-1-Pyrroline-5-carboxylate + NADPH + H+ (R01251, EC 1.5.1.2). Catalysed by pyrroline-5-carboxylate reductase: Rsph17029_3009.

Polyamine biosynthesis, arginine => ornithine => putrescine (module M00134, complete in this genome)
1) L-Arginine => L-Ornithine. L-Arginine + H2O <=> L-Ornithine + Urea (R00551, EC 3.5.3.1). Catalysed by arginase: Rsph17029_1289.
2) L-Ornithine => Putrescine. L-Ornithine <=> Putrescine + CO2 (R00670, EC 4.1.1.17). Catalysed by ornithine decarboxylase: Rsph17029_0701.

Proline degradation, proline => glutamate (module M00970, complete in this genome)
1) L-Proline => (S)-1-Pyrroline-5-carboxylate. L-Proline + Quinone <=> (S)-1-Pyrroline-5-carboxylate + Hydroquinone (R01253, EC 1.5.5.2). Catalysed by RHH-type transcriptional regulator, proline utilization regulon repressor / proline dehydrogenase / delta 1-pyrroline-5-carboxylate dehydrogenase: Rsph17029_0838.
2) (S)-1-Pyrroline-5-carboxylate <=> L-Glutamate 5-semialdehyde. L-Glutamate 5-semialdehyde <=> (S)-1-Pyrroline-5-carboxylate + H2O (R03314). Non-enzymatic.
3) L-Glutamate 5-semialdehyde => L-Glutamate. L-Glutamate 5-semialdehyde + NADP+ + H2O <=> L-Glutamate + NADPH + H+ (R13148, EC 1.2.1.88). Catalysed by RHH-type transcriptional regulator, proline utilization regulon repressor / proline dehydrogenase / delta 1-pyrroline-5-carboxylate dehydrogenase: Rsph17029_0838.

Further reactions
- Agmatine => Putrescine. Agmatine + H2O <=> Putrescine + Urea (R01157, EC 3.5.3.11). Catalysed by agmatinase: Rsph17029_1554.
- N4-Acetylaminobutanal => 4-Acetamidobutanoate. N4-Acetylaminobutanal + NAD+ + H2O <=> 4-Acetamidobutanoate + NADH + H+ (R05050, EC 1.2.1.3). Catalysed by aldehyde dehydrogenase (NAD+): Rsph17029_0157, Rsph17029_1032.
- gamma-L-Glutamylputrescine => gamma-Glutamyl-gamma-aminobutyraldehyde. gamma-L-Glutamylputrescine + H2O + Oxygen <=> gamma-Glutamyl-gamma-aminobutyraldehyde + Ammonia + Hydrogen peroxide (R07415, EC 1.4.3.-). Catalysed by gamma-glutamylputrescine oxidase: Rsph17029_2032.
- (S)-1-Pyrroline-5-carboxylate <=> L-Proline. L-Proline + NAD+ <=> (S)-1-Pyrroline-5-carboxylate + NADH + H+ (R01248, EC 1.5.1.2). Catalysed by pyrroline-5-carboxylate reductase: Rsph17029_3009.
- 4-Guanidinobutanamide => 4-Guanidinobutanoate. 4-Guanidinobutanamide + H2O <=> 4-Guanidinobutanoate + Ammonia (R03180, EC 3.5.1.4). Catalysed by amidase: Rsph17029_3170, Rsph17029_1064.
- 4-Guanidinobutanal => 4-Guanidinobutanoate. 4-Guanidinobutanal + NAD+ + H2O <=> 4-Guanidinobutanoate + NADH + H+ (R03177, EC 1.2.1.54). Catalysed by 4-guanidinobutyraldehyde dehydrogenase / NAD-dependent aldehyde dehydrogenase: Rsph17029_3176.
- 4-Aminobutyraldehyde => 4-Aminobutanoate. 4-Aminobutyraldehyde + NADP+ + H2O <=> 4-Aminobutanoate + NADPH + H+ (R01986, EC 1.2.1.3). Catalysed by aldehyde dehydrogenase (NAD+): Rsph17029_0157, Rsph17029_1032.
- 4-Aminobutyraldehyde => 4-Aminobutanoate. 4-Aminobutyraldehyde + NAD+ + H2O <=> 4-Aminobutanoate + NADH + H+ (R02549, EC 1.2.1.3, 1.2.1.-). Catalysed by aldehyde dehydrogenase (NAD+): Rsph17029_0157, Rsph17029_1032; 4-guanidinobutyraldehyde dehydrogenase / NAD-dependent aldehyde dehydrogenase: Rsph17029_3176.
- Carboxyspermidine => Spermidine. Carboxyspermidine <=> Spermidine + CO2 (R09081, EC 4.1.1.96). Catalysed by carboxynorspermidine decarboxylase: Rsph17029_0125.
- Creatine => Urea + Sarcosine. Creatine + H2O <=> Sarcosine + Urea (R01566, EC 3.5.3.3). Catalysed by creatinase: Rsph17029_0398.
- Creatinine => N-Methylhydantoin. Creatinine + H2O <=> N-Methylhydantoin + Ammonia (R02922, EC 3.5.4.21). Catalysed by cytosine/creatinine deaminase: Rsph17029_1985.
- N-Methylhydantoin <=> N-Carbamoylsarcosine. ATP + N-Methylhydantoin + 2 H2O <=> ADP + Orthophosphate + N-Carbamoylsarcosine (R03187, EC 3.5.2.14). Catalysed by N-methylhydantoinase A: Rsph17029_2293; N-methylhydantoinase B: Rsph17029_2292.
- L-Glutamate 5-semialdehyde => L-Glutamate. L-Glutamate 5-semialdehyde + NAD+ + H2O <=> L-Glutamate + NADH + H+ (R00245, EC 1.2.1.88). Catalysed by RHH-type transcriptional regulator, proline utilization regulon repressor / proline dehydrogenase / delta 1-pyrroline-5-carboxylate dehydrogenase: Rsph17029_0838.
- (S)-1-Pyrroline-5-carboxylate => L-Glutamate. (S)-1-Pyrroline-5-carboxylate + NAD+ + 2 H2O <=> L-Glutamate + NADH + H+ (R00707, EC 1.2.1.88). Catalysed by RHH-type transcriptional regulator, proline utilization regulon repressor / proline dehydrogenase / delta 1-pyrroline-5-carboxylate dehydrogenase: Rsph17029_0838.
- L-1-Pyrroline-3-hydroxy-5-carboxylate => Hydroxyproline. Hydroxyproline + NAD+ <=> L-1-Pyrroline-3-hydroxy-5-carboxylate + NADH + H+ (R03291, EC 1.5.1.2). Catalysed by pyrroline-5-carboxylate reductase: Rsph17029_3009.
- L-1-Pyrroline-3-hydroxy-5-carboxylate => Hydroxyproline. Hydroxyproline + NADP+ <=> L-1-Pyrroline-3-hydroxy-5-carboxylate + NADPH + H+ (R03293, EC 1.5.1.2). Catalysed by pyrroline-5-carboxylate reductase: Rsph17029_3009.
- L-4-Hydroxyglutamate semialdehyde => L-erythro-4-Hydroxyglutamate. L-erythro-4-Hydroxyglutamate + NADH + H+ <=> L-4-Hydroxyglutamate semialdehyde + NAD+ + H2O (R05051, EC 1.2.1.88). Catalysed by RHH-type transcriptional regulator, proline utilization regulon repressor / proline dehydrogenase / delta 1-pyrroline-5-carboxylate dehydrogenase: Rsph17029_0838.
- L-erythro-4-Hydroxyglutamate => (4R)-4-Hydroxy-2-oxoglutarate. L-erythro-4-Hydroxyglutamate + 2-Oxoglutarate <=> (4R)-4-Hydroxy-2-oxoglutarate + L-Glutamate (R05052, EC 2.6.1.1). Catalysed by aspartate aminotransferase: Rsph17029_2422, Rsph17029_3084.
- L-erythro-4-Hydroxyglutamate => (4R)-4-Hydroxy-2-oxoglutarate. D-Aspartate + (4R)-4-Hydroxy-2-oxoglutarate <=> Oxaloacetate + L-erythro-4-Hydroxyglutamate (R05053, EC 2.6.1.21). Catalysed by D-alanine transaminase: Rsph17029_3100, Rsph17029_0414.
- L-1-Pyrroline-3-hydroxy-5-carboxylate => L-erythro-4-Hydroxyglutamate. L-1-Pyrroline-3-hydroxy-5-carboxylate + NAD+ + 2 H2O <=> L-erythro-4-Hydroxyglutamate + NADH + H+ (R04444, EC 1.2.1.88). Catalysed by RHH-type transcriptional regulator, proline utilization regulon repressor / proline dehydrogenase / delta 1-pyrroline-5-carboxylate dehydrogenase: Rsph17029_0838.
- L-1-Pyrroline-3-hydroxy-5-carboxylate => L-erythro-4-Hydroxyglutamate. L-1-Pyrroline-3-hydroxy-5-carboxylate + NADP+ + 2 H2O <=> L-erythro-4-Hydroxyglutamate + NADPH + H+ (R04445, EC 1.2.1.88). Catalysed by RHH-type transcriptional regulator, proline utilization regulon repressor / proline dehydrogenase / delta 1-pyrroline-5-carboxylate dehydrogenase: Rsph17029_0838.
- L-Proline <=> D-Proline (R01255, EC 5.1.1.4). Catalysed by proline racemase: Rsph17029_3164.
- Peptide => L-Proline. Peptide + H2O <=> L-Proline + Peptide (R00135, EC 3.4.11.5). Catalysed by proline iminopeptidase: Rsph17029_2836.
- Carboxynorspermidine => Norspermidine. Carboxynorspermidine <=> Norspermidine + CO2 (R09082, EC 4.1.1.96). Catalysed by carboxynorspermidine decarboxylase: Rsph17029_0125.

Compounds on the reference map, across all species
Peptide; S-Adenosyl-L-methionine; Pyruvate; L-Glutamate; Glyoxylate; L-Arginine; L-Ornithine; Urea; Putrescine; L-Proline; Agmatine; Sarcosine; p-Coumaroyl-CoA; Creatine; Spermidine; 4-Aminobutanoate; Feruloyl-CoA; 5-Aminopentanoate; N-Carbamoylputrescine; L-Aspartate 4-semialdehyde; Nitric oxide; 4-Aminobutyraldehyde; Guanidinoacetate; Spermine; D-Proline; Creatinine; Homocarnosine; 1,3-Diaminopropane; 4-Guanidinobutanoate; N-Carbamoylsarcosine; 5-Amino-2-oxopentanoic acid; S-Adenosylmethioninamine; Hydroxyproline; L-Glutamate 5-semialdehyde; N-Acetyl-L-glutamate 5-semialdehyde; Nopaline; Phosphocreatine; N-Methylhydantoin; 4-Guanidinobutanal; N-Acetylputrescine; 4-Acetamidobutanoate; 4-Guanidinobutanamide; Phosphoguanidinoacetate; L-Glutamyl 5-phosphate; N2-Succinyl-L-arginine; Norspermidine; N2-Succinyl-L-ornithine; 1-Pyrroline-2-carboxylate; 5-Guanidino-2-oxopentanoate; (S)-1-Pyrroline-5-carboxylate; Octopine; L-1-Pyrroline-3-hydroxy-5-carboxylate; trans-3-Hydroxy-L-proline; N-Succinyl-L-glutamate; N-Succinyl-L-glutamate 5-semialdehyde; N(omega)-Hydroxyarginine; N4-Acetylaminobutanal; L-4-Hydroxyglutamate semialdehyde; L-Arginine phosphate; (4R)-4-Hydroxy-2-oxoglutarate; L-erythro-4-Hydroxyglutamate; Feruloylputrescine; gamma-L-Glutamylputrescine; gamma-Glutamyl-gamma-aminobutyraldehyde; 4-(L-gamma-Glutamylamino)butanoate; Carboxyspermidine; Carboxynorspermidine; p-Coumaroylputrescine; cis-3-Hydroxy-L-proline

Modules complete in this genome
- Polyamine biosynthesis, arginine => ornithine => putrescine (M00134)
- Proline biosynthesis, glutamate => proline (M00015)
- Proline degradation, proline => glutamate (M00970)

Related pathways
- Citrate cycle (TCA cycle); Arginine biosynthesis; Alanine, aspartate and glutamate metabolism; Glycine, serine and threonine metabolism; Cysteine and methionine metabolism; Lysine degradation; beta-Alanine metabolism; D-Amino acid metabolism; Glutathione metabolism; Glyoxylate and dicarboxylate metabolism; Butanoate metabolism; Pantothenate and CoA biosynthesis
